MetaCyc:geranylgeranyl diphosphate biosynthesis in an organism or community that the file does not name
Subsystem of Model Exported from COBRA Toolbox (emilpaulitz/PCM), a genome-scale metabolic model of an organism or community that the file does not name. It holds 20 reactions and 9 genes.

- [PR0101] Isopentenyl_diphosphate + [PR010301] trans_trans-Farnesyl_diphosphate + 7.83232 prot_G00511 -> Diphosphate, Pyrophosphate + Geranylgeranyl_diphosphate in the chloroplast. geranylgeranyl pyrophosphate synthetase d0 (EC 2.5.1.29), encoded by ATAre_1_2G18240.
- Diphosphate, Pyrophosphate + Geranylgeranyl_diphosphate + 7.83232 prot_G00511 -> [PR0101] Isopentenyl_diphosphate + [PR010301] trans_trans-Farnesyl_diphosphate in the chloroplast. geranylgeranyl_pyrophosphate_synthetase_d0 (reversible) (EC 2.5.1.29), encoded by ATAre_1_2G18240.
- [PR0101] Isopentenyl_diphosphate + [PR010301] trans_trans-Farnesyl_diphosphate + 8.44217 prot_G01095 + 7.40884 prot_G01153 -> Diphosphate, Pyrophosphate + Geranylgeranyl_diphosphate in the chloroplast. geranylgeranyl pyrophosphate synthetase d0 (EC 2.5.1.29), encoded by ATAre_1_4G43370 and ATAre_1_4G45000.
- Diphosphate, Pyrophosphate + Geranylgeranyl_diphosphate + 8.44217 prot_G01095 + 7.40884 prot_G01153 -> [PR0101] Isopentenyl_diphosphate + [PR010301] trans_trans-Farnesyl_diphosphate in the chloroplast. geranylgeranyl_pyrophosphate_synthetase_d0 (reversible) (EC 2.5.1.29), encoded by ATAre_1_4G43370 and ATAre_1_4G45000.
- [PR0101] Isopentenyl_diphosphate + [PR010301] trans_trans-Farnesyl_diphosphate + 8.14596 prot_G00655 -> Diphosphate, Pyrophosphate + Geranylgeranyl_diphosphate in the chloroplast. geranylgeranyl pyrophosphate synthetase d0 (EC 2.5.1.29), encoded by ATAre_1_3G23470.
- Diphosphate, Pyrophosphate + Geranylgeranyl_diphosphate + 8.14596 prot_G00655 -> [PR0101] Isopentenyl_diphosphate + [PR010301] trans_trans-Farnesyl_diphosphate in the chloroplast. geranylgeranyl_pyrophosphate_synthetase_d0 (reversible) (EC 2.5.1.29), encoded by ATAre_1_3G23470.
- [PR0101] Isopentenyl_diphosphate + [PR010301] trans_trans-Farnesyl_diphosphate + 8.12197 prot_G00790 -> Diphosphate, Pyrophosphate + Geranylgeranyl_diphosphate in the chloroplast. geranylgeranyl pyrophosphate synthetase d0 (EC 2.5.1.29), encoded by ATAre_1_3G23500.
- Diphosphate, Pyrophosphate + Geranylgeranyl_diphosphate + 8.12197 prot_G00790 -> [PR0101] Isopentenyl_diphosphate + [PR010301] trans_trans-Farnesyl_diphosphate in the chloroplast. geranylgeranyl_pyrophosphate_synthetase_d0 (reversible) (EC 2.5.1.29), encoded by ATAre_1_3G23500.
- [PR0101] Isopentenyl_diphosphate + [PR010301] trans_trans-Farnesyl_diphosphate + 8.1649 prot_G00781 -> Diphosphate, Pyrophosphate + Geranylgeranyl_diphosphate in the chloroplast. geranylgeranyl pyrophosphate synthetase d0 (EC 2.5.1.29), encoded by ATAre_1_3G23520.
- Diphosphate, Pyrophosphate + Geranylgeranyl_diphosphate + 8.1649 prot_G00781 -> [PR0101] Isopentenyl_diphosphate + [PR010301] trans_trans-Farnesyl_diphosphate in the chloroplast. geranylgeranyl_pyrophosphate_synthetase_d0 (reversible) (EC 2.5.1.29), encoded by ATAre_1_3G23520.
- [PR0101] Isopentenyl_diphosphate + [PR010301] trans_trans-Farnesyl_diphosphate + 8.08611 prot_G00947 -> Diphosphate, Pyrophosphate + Geranylgeranyl_diphosphate in the chloroplast. geranylgeranyl pyrophosphate synthetase d0 (EC 2.5.1.29), encoded by ATAre_1_3G37900.
- Diphosphate, Pyrophosphate + Geranylgeranyl_diphosphate + 8.08611 prot_G00947 -> [PR0101] Isopentenyl_diphosphate + [PR010301] trans_trans-Farnesyl_diphosphate in the chloroplast. geranylgeranyl_pyrophosphate_synthetase_d0 (reversible) (EC 2.5.1.29), encoded by ATAre_1_3G37900.
- [PR0101] Isopentenyl_diphosphate + [PR010301] trans_trans-Farnesyl_diphosphate + 8.44217 prot_G01095 -> Diphosphate, Pyrophosphate + Geranylgeranyl_diphosphate in the chloroplast. geranylgeranyl pyrophosphate synthetase d0 (EC 2.5.1.29), encoded by ATAre_1_4G43370.
- Diphosphate, Pyrophosphate + Geranylgeranyl_diphosphate + 8.44217 prot_G01095 -> [PR0101] Isopentenyl_diphosphate + [PR010301] trans_trans-Farnesyl_diphosphate in the chloroplast. geranylgeranyl_pyrophosphate_synthetase_d0 (reversible) (EC 2.5.1.29), encoded by ATAre_1_4G43370.
- [PR0101] Isopentenyl_diphosphate + [PR010301] trans_trans-Farnesyl_diphosphate + 11.6275 prot_Q76FS5 -> Diphosphate, Pyrophosphate + Geranylgeranyl_diphosphate in the chloroplast. geranylgeranyl pyrophosphate synthetase d0 (EC 2.5.1.29), encoded by At1g17050.
- Diphosphate, Pyrophosphate + Geranylgeranyl_diphosphate + 11.6275 prot_Q76FS5 -> [PR0101] Isopentenyl_diphosphate + [PR010301] trans_trans-Farnesyl_diphosphate in the chloroplast. geranylgeranyl_pyrophosphate_synthetase_d0 (reversible) (EC 2.5.1.29), encoded by At1g17050.
- [PR0101] Isopentenyl_diphosphate + [PR010301] trans_trans-Farnesyl_diphosphate + 11.2293 prot_Q8S948 -> Diphosphate, Pyrophosphate + Geranylgeranyl_diphosphate in the chloroplast. geranylgeranyl pyrophosphate synthetase d0 (EC 2.5.1.29), encoded by At1g78510.
- Diphosphate, Pyrophosphate + Geranylgeranyl_diphosphate + 11.2293 prot_Q8S948 -> [PR0101] Isopentenyl_diphosphate + [PR010301] trans_trans-Farnesyl_diphosphate in the chloroplast. geranylgeranyl_pyrophosphate_synthetase_d0 (reversible) (EC 2.5.1.29), encoded by At1g78510.
- [PR0101] Isopentenyl_diphosphate + [PR010301] trans_trans-Farnesyl_diphosphate + 7.83232 prot_G00511 + 7.40884 prot_G01153 -> Diphosphate, Pyrophosphate + Geranylgeranyl_diphosphate in the chloroplast. geranylgeranyl pyrophosphate synthetase d0 (EC 2.5.1.29), encoded by ATAre_1_2G18240 and ATAre_1_4G45000.
- Diphosphate, Pyrophosphate + Geranylgeranyl_diphosphate + 7.83232 prot_G00511 + 7.40884 prot_G01153 -> [PR0101] Isopentenyl_diphosphate + [PR010301] trans_trans-Farnesyl_diphosphate in the chloroplast. geranylgeranyl_pyrophosphate_synthetase_d0 (reversible) (EC 2.5.1.29), encoded by ATAre_1_2G18240 and ATAre_1_4G45000.

Genes: ATAre_1_2G18240, ATAre_1_4G43370, ATAre_1_4G45000, ATAre_1_3G23470, ATAre_1_3G23500, ATAre_1_3G23520, ATAre_1_3G37900, At1g17050, At1g78510